AGORA 1.03 Lysinibacillus fusiformis ZB2: Glyoxylate and dicarboxylate metabolism
Organism: Lysinibacillus fusiformis ZB2
15 reactions and 17 genes.

1. Formate Dehydrogenase, EC 1.2.1.2
   Formate + NAD+ => CO2 + NADH  (cytosol)
   Genes: ((g.25748.CDS.471)) or ((g.25748.CDS.246))

2. Glycoaldehyde:CO2 ligase
   CO2 + glycolaldehyde => H+ + 3-hydroxypyruvate  (cytosol)
   Genes: g.25748.CDS.124

3. Glyoxylate synthase, reversible
   CoA + H+ + (S)-malate(2-) <=> Acetyl-CoA + glyoxylate + H2O  (cytosol)
   Genes: g.25748.CDS.2205

4. Glyoxylate Oxidase
   glyoxylate + H2O + NAD+ => 2 H+ + NADH + oxalate(2-)  (cytosol)
   Genes: g.25748.CDS.4018 or g.25748.CDS.3370 or g.25748.CDS.646 or g.25748.CDS.2137 or g.25748.CDS.3851

5. Glycolate dehydrogenase (NAD), EC 1.1.1.26, 1.1.1.29, 1.1.1.79
   glyoxylate + H+ + NADH => glycolate + NAD+  (cytosol)
   Genes: ((g.25748.CDS.2677) and (g.25748.CDS.2677)) or ((g.25748.CDS.2677))

6. Glycolate oxidase, EC 1.1.3.15
   glycolate + O2 => glyoxylate + Hydrogen peroxide  (cytosol)
   Genes: g.25748.CDS.3261

7. Glycolate Dehydrogenase (NADP), EC 1.1.1.79
   glyoxylate + H+ + NADPH => glycolate + NADP+  (cytosol)
   Genes: (g.25748.CDS.2677) and (g.25748.CDS.2677)

8. Glycolate oxidase
   glycolate + Ubiquinone-8 => glyoxylate + Ubiquinol-8  (cytosol)
   Genes: (g.25748.CDS.3261) and (g.25748.CDS.3777)

9. Glycolate oxidase
   glycolate + Menaquinone 8 => glyoxylate + Menaquinol 8  (cytosol)
   Genes: (g.25748.CDS.3261) and (g.25748.CDS.3777)

10. Glycolate oxidase
   2-Demethylmenaquinone 8 + glycolate => 2-Demethylmenaquinol 8 + glyoxylate  (cytosol)
   Genes: (g.25748.CDS.3777) and (g.25748.CDS.3261)

11. Phosphoglycolate Phosphatase, EC 3.1.3.18
   2-phosphonatoglycolate(3-) + H2O => glycolate + phosphate  (cytosol)
   Genes: g.25748.CDS.1100 or g.25748.CDS.1140

12. (R,R)-tartrate carboxy-lyase (D-glycerate-forming)
   H+ + L-tartrate <=> CO2 + D-glycerate  (cytosol)
   Genes: (g.25748.CDS.4443 or g.25748.CDS.2969) and (g.25748.CDS.4443 or g.25748.CDS.2969)

13. Glycerate Kinase, EC 2.7.1.165, 2.7.1.31
   ATP + D-glycerate => D-Glycerate 2-phosphate + ADP + H+  (cytosol)
   Genes: g.25748.CDS.3666

14. tartrate dehydrogenase, EC 1.1.1.93
   NAD+ + L-tartrate <=> H+ + NADH + Oxaloglycolate  (cytosol)
   Genes: ((g.25748.CDS.2969 or g.25748.CDS.4443) and (g.25748.CDS.4443 or g.25748.CDS.2969)) or ((g.25748.CDS.2969 or g.25748.CDS.4443))

15. meso-Tartaric acid:NAD+ oxidoreductase, EC 1.1.1.93
   NAD+ + meso-Tartrate <=> H+ + NADH + Oxaloglycolate  (cytosol)
   Genes: ((g.25748.CDS.2969 or g.25748.CDS.4443) and (g.25748.CDS.4443 or g.25748.CDS.2969)) or ((g.25748.CDS.4443 or g.25748.CDS.2969))